A KEGG organism pathway
Organism: Niallia taxi (Prokaryotes > Bacteria > Bacilli > Niallia)
Genes are placed on KEGG's reference pathway by orthology. The organism may not use every step.

## Reaction sequence 1
1) Sulfate => Adenylyl sulfate. ATP + Sulfate <=> Diphosphate + Adenylyl sulfate (R00529, EC 2.7.7.4). Catalysed by sulfate adenylyltransferase: sat (NQZ71_01230).
2) Adenylyl sulfate => 3'-Phosphoadenylyl sulfate. ATP + Adenylyl sulfate <=> ADP + 3'-Phosphoadenylyl sulfate (R00509, EC 2.7.1.25). Catalysed by adenylylsulfate kinase: cysC (NQZ71_01225).
3) 3'-Phosphoadenylyl sulfate => Sulfite. Thioredoxin + 3'-Phosphoadenylyl sulfate <=> Thioredoxin disulfide + Sulfite + Adenosine 3',5'-bisphosphate (R02021, EC 1.8.4.8). Catalysed by phosphoadenosine phosphosulfate reductase: NQZ71_01240.
4) Sulfite => Hydrogen sulfide. Hydrogen sulfide + 3 NADP+ + 3 H2O <=> Sulfite + 3 NADPH + 3 H+ (R00858, EC 1.8.1.2). Catalysed by sulfite reductase (NADPH) flavoprotein alpha-component: NQZ71_01265; sulfite reductase (NADPH) hemoprotein beta-component: cysI (NQZ71_01270).

## Further reactions
  Hydrogen sulfide => L-Cysteine. O-Acetyl-L-serine + Hydrogen sulfide <=> L-Cysteine + Acetate (R00897, EC 2.5.1.47). Catalysed by cysteine synthase: cysK (NQZ71_01905), cysK (NQZ71_06685).

## Other genes on the map
  NQZ71_17165: DoxX family membrane protein [K16937; EC 1.8.5.2]

This pathway is Sulfur cycle - Niallia taxi.
KEGG pathway ntx01320
Class: Pathway map

## Modules complete in this genome
  Cysteine biosynthesis, serine => cysteine (M00021)
  Assimilatory sulfate reduction, sulfate => H2S (M00176)
